Pentose phosphate pathway in Bacillus cereus BAG6X1 2
Subsystem of AGORA2 Bacillus cereus BAG6X1 2, a genome-scale metabolic model of Bacillus cereus BAG6X1 2, version 2.01. It holds 23 reactions and 34 genes.

reaction | equation | compartment | EC | gene rule | PMID
DRBK: Deoxyribokinase | ATP + 2-deoxy-D-ribose => 2-deoxy-D-ribose 5-phosphate(2-) + ADP + H+ | cytosol | 2.7.1.15 | IEQ_RS02735 or WP_002116188.1 | -
DRPAr: 2-Deoxy-D-ribose-5-phosphate acetaldehyde-lyase | 2-deoxy-D-ribose 5-phosphate(2-) <=> Acetaldehyde + Glyceraldehyde 3-phosphate | cytosol | 4.1.2.4 | IEQ_RS08135 | -
EDA_R: 2-dehydro-3-deoxy-D-gluconate-6-phosphate | 2-Dehydro-3-deoxy-D-gluconate 6-phosphate <=> Glyceraldehyde 3-phosphate + Pyruvate | cytosol | 4.1.2.14 | 1053195.3.5035_1.peg | -
TALA: Transaldolase | Glyceraldehyde 3-phosphate + Sedoheptulose 7-phosphate <=> D-Erythrose 4-phosphate + D-Fructose 6-phosphate | cytosol | 2.2.1.2 | 1053195.3.2927_41.peg or 1053195.3.519_41.peg | -
FBA3: Sedoheptulose 1,7-bisphosphate D-glyceraldehyde-3-phosphate-lyase | Sedoheptulose 1,7-bisphosphate <=> Dihydroxyacetone phosphate + D-Erythrose 4-phosphate | cytosol | 4.1.2.13 | IEQ_RS22390 | -
TKT2: Transketolase | D-Erythrose 4-phosphate + D-xylulose 5-phosphate(2-) <=> D-Fructose 6-phosphate + Glyceraldehyde 3-phosphate | cytosol | 2.2.1.1 | 1053195.3.3170_42.peg | -
TDPGAT: D-xylulose-5-phosphate:thiamin diphosphate glycolaldehydetransferase | H+ + Thiamine diphosphate + D-xylulose 5-phosphate(2-) <=> alpha,beta-Dihydroxyethyl-ThDP + Glyceraldehyde 3-phosphate | cytosol | - | WP_002122419.1 | -
TKT1: Transketolase | alpha-D-Ribose 5-phosphate + D-xylulose 5-phosphate(2-) <=> Glyceraldehyde 3-phosphate + Sedoheptulose 7-phosphate | cytosol | 2.2.1.1 | 1053195.3.3170_42.peg | -
PFK_3: ATPSedoheptulose 7-phosphate 1-phosphotransferase | ATP + Sedoheptulose 7-phosphate => ADP + H+ + Sedoheptulose 1,7-bisphosphate | cytosol | 2.7.1.11 | IEQ_RS19845 or (WP_002123537.1 or IEQ_RS21545 or IEQ_RS21550) | -
r0570: 2-Deoxy-D-Ribose 1-Phosphate 1, 5-Phosphomutase Ec:5.4.2.7 | 2-Deoxy-D-ribose 1-phosphate <=> 2-deoxy-D-ribose 5-phosphate(2-) | cytosol | 5.4.2.7 | (WP_002122236.1 or IEQ_RS17450) or (IEQ_RS09855 or WP_002119087.1) | -
G6PBDH: beta-D-Glucose-6-phosphateNADP+ 1-oxoreductase | beta-D-glucose 6-phosphate + NADP+ <=> 6-phospho-D-glucono-1,5-lactone + H+ + NADPH | cytosol | 1.1.1.49 | 1053195.3.2929_46.peg | -
PGL: 6-Phosphogluconolactonase | 6-phospho-D-glucono-1,5-lactone + H2O => 6-Phospho-D-gluconate + H+ | cytosol | 3.1.1.31 | 1053195.3.2925_32.peg | -
GND: Phosphogluconate Dehydrogenase | 6-Phospho-D-gluconate + NADP+ => CO2 + NADPH + D-ribulose 5-phosphate(2-) | cytosol | 1.1.1.351, 1.1.1.44 | 1053195.3.1955_18.peg or 1053195.3.2928_18.peg | -
RPE: Ribulose 5-Phosphate 3-Epimerase | D-ribulose 5-phosphate(2-) <=> D-xylulose 5-phosphate(2-) | cytosol | 5.1.3.1 | WP_002014505.1 or IEQ_RS16295 | -
RPI: Ribose-5-Phosphate Isomerase | alpha-D-Ribose 5-phosphate <=> D-ribulose 5-phosphate(2-) | cytosol | 5.3.1.6 | 1053195.3.2399_39.peg or 1053195.3.4566_40.peg | -
G6PDH2: glucose 6-phosphate dehydrogenase | D-Glucose 6-phosphate + NADP+ => 6-phospho-D-glucono-1,5-lactone + H+ + NADPH | cytosol | - | 1053195.3.2929_46.peg | -
GNK: gluconokinase | ATP + D-gluconate => 6-Phospho-D-gluconate + ADP + H+ | cytosol | 2.7.1.12 | (IEQ_RS09735 or IEQ_RS14325) or (IEQ_RS14325 or IEQ_RS09735) | -
GNOX: beta-D-Glucose:NAD+ 1-oxoreductase | beta D-glucose + NAD+ <=> Gluconolactone + H+ + NADH | cytosol | 1.1.1.47 | 1053195.3.3471_16.peg | -
GNOXy: beta-D-Glucose:NADP+ 1-oxoreductase | beta D-glucose + NADP+ <=> Gluconolactone + H+ + NADPH | cytosol | 1.1.1.47 | 1053195.3.3471_16.peg | -
PPM: Phosphopentomutase | alpha-D-Ribose 1-phosphate <=> alpha-D-Ribose 5-phosphate | cytosol | 5.4.2.-, 5.4.2.2, 5.4.2.7 | (IEQ_RS17450 or WP_002122236.1) or (IEQ_RS24740 or WP_002203785.1) or (WP_002119087.1 or IEQ_RS09855) | -
PRPPS: Phosphoribosylpyrophosphate Synthetase | ATP + alpha-D-Ribose 5-phosphate <=> AMP + H+ + 5-Phospho-alpha-D-ribose 1-diphosphate | cytosol | 2.7.6.1 | IEQ_RS25580 or WP_002091580.1 | -
RBK: Ribokinase | ATP + D-ribose => ADP + H+ + alpha-D-Ribose 5-phosphate | cytosol | 2.7.1.15 | IEQ_RS02735 or WP_002116188.1 | -
RBK_D: D-Ribulokinase | ATP + D-ribulose => ADP + H+ + D-ribulose 5-phosphate(2-) | cytosol | 2.7.1.47 | WP_002115778.1 or IEQ_RS01605 | -